A KEGG organism pathway
Organism: Streptomyces sp. YIM 121038 (Prokaryotes > Bacteria > Actinomycetota > Streptomyces)
Projected from a reference pathway through KEGG orthologs, so not all of it need apply to this organism.

Reaction sequence 1:
1) Propanoyl-CoA => (S)-Methylmalonyl-CoA. ATP + Propanoyl-CoA + HCO3- <=> ADP + Orthophosphate + (S)-Methylmalonyl-CoA (R01859, EC 6.4.1.3). Catalysed by acetyl-CoA/propionyl-CoA/long-chain acyl-CoA carboxylase, biotin carboxylase, biotin carboxyl carrier protein: accC (C9F11_25780); propionyl-CoA/long-chain acyl-CoA carboxylase carboxyl transferase subunit: accD1 (C9F11_25810), accD3 (C9F11_45110); acyl-CoA carboxylase epsilon subunit: C9F11_25805.
2) (S)-Methylmalonyl-CoA <=> (R)-Methylmalonyl-CoA. (R)-Methylmalonyl-CoA <=> (S)-Methylmalonyl-CoA (R02765, EC 5.1.99.1). Catalysed by methylmalonyl-CoA/ethylmalonyl-CoA epimerase: C9F11_27910.
3) (R)-Methylmalonyl-CoA <=> Succinyl-CoA (R00833, EC 5.4.99.2). Catalysed by methylmalonyl-CoA mutase: mutA (C9F11_06455), mutB (C9F11_06460).

Further reactions:
* Propenoyl-CoA <=> 3-Hydroxypropionyl-CoA. 3-Hydroxypropionyl-CoA <=> Propenoyl-CoA + H2O (R03045, EC 4.2.1.17). Catalysed by enoyl-CoA hydratase: echA2 (C9F11_28280), echA5 (C9F11_36835); 3-hydroxyacyl-CoA dehydrogenase / enoyl-CoA hydratase / 3-hydroxybutyryl-CoA epimerase: fadJ2 (C9F11_33170).
* 3-Oxopropanoate => Acetyl-CoA. 3-Oxopropanoate + CoA + NAD+ <=> Acetyl-CoA + CO2 + NADH + H+ (R00705, EC 1.2.1.18, 1.2.1.27). Catalysed by malonate-semialdehyde dehydrogenase (acetylating) / methylmalonate-semialdehyde dehydrogenase: mmsA1 (C9F11_15175), mmsA3 (C9F11_36815).
* 3-Oxopropanoate => Acetyl-CoA. 3-Oxopropanoate + CoA + NADP+ <=> Acetyl-CoA + CO2 + NADPH + H+ (R00706, EC 1.2.1.18). Catalysed by malonate-semialdehyde dehydrogenase (acetylating) / methylmalonate-semialdehyde dehydrogenase: mmsA1, mmsA3.
* (Z)-But-2-ene-1,2,3-tricarboxylate <=> (2S,3R)-3-Hydroxybutane-1,2,3-tricarboxylate. (2S,3R)-3-Hydroxybutane-1,2,3-tricarboxylate <=> (Z)-But-2-ene-1,2,3-tricarboxylate + H2O (R04425, EC 4.2.1.99). Catalysed by aconitate hydratase A / 2-methylisocitrate dehydratase: acnA (C9F11_30475).
* Propanoyl-CoA <=> Propionyladenylate. Propionyladenylate + CoA <=> AMP + Propanoyl-CoA (R00926, EC 6.2.1.1). Catalysed by acetyl-CoA synthetase: acsA2 (C9F11_22875), acsA3 (C9F11_31585).
* Propionyladenylate <=> Propanoate. ATP + Propanoate <=> Diphosphate + Propionyladenylate (R01354, EC 6.2.1.1). Catalysed by acetyl-CoA synthetase: acsA2, acsA3.
* Propanoate <=> Propanoyl-CoA. ATP + Propanoate + CoA <=> ADP + Orthophosphate + Propanoyl-CoA (R00920, EC 6.2.1.13). Catalysed by acetate---CoA ligase (ADP-forming): C9F11_18320.
* Propanoyl phosphate <=> Propanoyl-CoA. Propanoyl-CoA + Orthophosphate <=> Propanoyl phosphate + CoA (R00921, EC 2.3.1.8). Catalysed by phosphate acetyltransferase: pta (C9F11_28075).
* Thiamin diphosphate + 2-Oxobutanoate => 2-(alpha-Hydroxypropyl)thiamine diphosphate. 2-Oxobutanoate + Thiamin diphosphate <=> 2-(alpha-Hydroxypropyl)thiamine diphosphate + CO2 (R10996, EC 1.2.4.4). Catalysed by 2-oxoisovalerate dehydrogenase E1 component subunit alpha: bkdA1 (C9F11_21630), bkdA2 (C9F11_21700); 2-oxoisovalerate dehydrogenase E1 component subunit beta: bkdB1 (C9F11_21635), bkdB2 (C9F11_21705); 2-oxoisovalerate dehydrogenase E1 component: pdhB (C9F11_46035).
* 2-(alpha-Hydroxypropyl)thiamine diphosphate + Enzyme N6-(lipoyl)lysine <=> Enzyme N6-(S-propyldihydrolipoyl)lysine + Thiamin diphosphate (R10997, EC 1.2.4.4). Catalysed by 2-oxoisovalerate dehydrogenase E1 component subunit alpha: bkdA1, bkdA2; 2-oxoisovalerate dehydrogenase E1 component subunit beta: bkdB1, bkdB2; 2-oxoisovalerate dehydrogenase E1 component: pdhB.
* Enzyme N6-(S-propyldihydrolipoyl)lysine => Enzyme N6-(dihydrolipoyl)lysine + Propanoyl-CoA. Propanoyl-CoA + Enzyme N6-(dihydrolipoyl)lysine <=> CoA + Enzyme N6-(S-propyldihydrolipoyl)lysine (R10998, EC 2.3.1.168). Catalysed by 2-oxoisovalerate dehydrogenase E2 component (dihydrolipoyl transacylase): pdhC1 (C9F11_21640).
* Enzyme N6-(dihydrolipoyl)lysine => Enzyme N6-(lipoyl)lysine. Enzyme N6-(dihydrolipoyl)lysine + NAD+ <=> Enzyme N6-(lipoyl)lysine + NADH + H+ (R07618, EC 1.8.1.4). Catalysed by dihydrolipoyl dehydrogenase: lpdC (C9F11_05930), pdhD (C9F11_12215).
* Propanoate <=> Propanoyl phosphate. ATP + Propanoate <=> ADP + Propanoyl phosphate (R01353, EC 2.7.2.1). Catalysed by acetate kinase: ackA (C9F11_28070).
* beta-Alanine <=> 3-Oxopropanoate. beta-Alanine + 2-Oxoglutarate <=> 3-Oxopropanoate + L-Glutamate (R00908, EC 2.6.1.19). Catalysed by 4-aminobutyrate aminotransferase: argD2 (C9F11_32030), davT2 (C9F11_35500), davT3 (C9F11_35965); 4-aminobutyrate aminotransferase / (S)-3-amino-2-methylpropionate transaminase / 5-aminovalerate transaminase: gabT (C9F11_29360).
* Acetyl-CoA => Malonyl-CoA. ATP + Acetyl-CoA + HCO3- <=> ADP + Orthophosphate + Malonyl-CoA (R00742, EC 6.4.1.2). Catalysed by acetyl-CoA/propionyl-CoA/long-chain acyl-CoA carboxylase, biotin carboxylase, biotin carboxyl carrier protein: accC.
* (S)-Methylmalonate semialdehyde => Propanoyl-CoA. (S)-Methylmalonate semialdehyde + CoA + NAD+ <=> Propanoyl-CoA + CO2 + NADH + H+ (R00935, EC 1.2.1.27). Catalysed by malonate-semialdehyde dehydrogenase (acetylating) / methylmalonate-semialdehyde dehydrogenase: mmsA1, mmsA3.
* Succinate <=> Succinyl-CoA. ATP + Succinate + CoA <=> ADP + Orthophosphate + Succinyl-CoA (R00405, EC 6.2.1.5). Catalysed by succinyl-CoA synthetase alpha subunit: sucD1 (C9F11_25115), sucD2 (C9F11_32715); succinyl-CoA synthetase beta subunit: sucC1 (C9F11_25110), sucC2 (C9F11_32710).
* 2-Hydroxybutanoic acid <=> 2-Oxobutanoate. 2-Hydroxybutanoic acid + NAD+ <=> 2-Oxobutanoate + NADH + H+ (R01000, EC 1.1.1.27). Catalysed by L-lactate dehydrogenase: ldh2 (C9F11_17900).

This pathway is Propanoate metabolism - Streptomyces sp. YIM 121038.
KEGG pathway styi00640
Class: Metabolism > Carbohydrate metabolism

Modules complete in this genome:
* Propanoyl-CoA metabolism, propanoyl-CoA => succinyl-CoA (M00741)
